Cardiolipin Biosynthesis CL(a-13:0/i-13:0/a-21:0/i-19:0)[rac] (PW448263)

Organism: Mus musculus
Category: Metabolic
Propagated by homology from PW387045

Description:
Cardiolipin (CL) is an important component of the inner mitochondrial membrane where it constitutes about 20% of the total lipid composition. It is essential for the optimal function of numerous enzymes that are involved in mitochondrial energy metabolism (Wikipedia). Cardiolipin biosynthesis occurs mainly in the mitochondria, but there also exists an alternative synthesis route for CDP-diacylglycerol that takes place in the endoplasmic reticulum. This second route may supplement this pathway. All membrane-localized enzymes are coloured dark green in the image. First, dihydroxyacetone phosphate (or glycerone phosphate) from glycolysis is used by the cytosolic enzyme glycerol-3-phosphate dehydrogenase [NAD(+)] to synthesize sn-glycerol 3-phosphate. Second, the mitochondrial outer membrane enzyme glycerol-3-phosphate acyltransferase esterifies an acyl-group to the sn-1 position of sn-glycerol 3-phosphate to form 1-acyl-sn-glycerol 3-phosphate (lysophosphatidic acid or LPA). Third, the enzyme 1-acyl-sn-glycerol-3-phosphate acyltransferase converts LPA into phosphatidic acid (PA or 1,2-diacyl-sn-glycerol 3-phosphate) by esterifying an acyl-group to the sn-2 position of the glycerol backbone. PA is then transferred to the inner mitochondrial membrane to continue cardiolipin synthesis. Fourth, magnesium-dependent phosphatidate cytidylyltransferase catalyzes the conversion of PA into CDP-diacylglycerol. Fifth, CDP-diacylglycerol--glycerol-3-phosphate 3-phosphatidyltransferase synthesizes phosphatidylglycerophosphate (PGP). Sixth, phosphatidylglycerophosphatase and protein-tyrosine phosphatase dephosphorylates PGP to form phosphatidylglycerol (PG). Last, cardiolipin synthase catalyzes the synthesis of cardiolipin by transferring a phosphatidyl group from a second CDP-diacylglycerol to PG. It requires a divalent metal cation cofactor.

Reactions among these elements:
1. Dihydroxyacetone phosphate + NADH => Glycerol 3-phosphate + NAD; enzyme: Glycerol-3-phosphate dehydrogenase [NAD(+)], cytoplasmic (Gpd1)
2. Anteisotridecanoyl-CoA + Glycerol 3-phosphate => Coenzyme A + LysoPA(a-13:0/0:0); enzyme: Glycerol-3-phosphate acyltransferase
3. LysoPA(a-13:0/0:0) + Isotridecanoyl-CoA => PA(a-13:0/i-13:0) + Coenzyme A; enzyme: 1-Acyl-sn-glycerol-3-phosphate acyltransferase epsilon
4. Cytidine triphosphate + PA(a-13:0/i-13:0) => Pyrophosphate + CDP-DG(a-13:0/i-13:0); enzyme: Phosphatidate cytidylyltransferase 2
5. CDP-DG(a-13:0/i-13:0) + Glycerol 3-phosphate => PGP(a-13:0/i-13:0) + Cytidine monophosphate; enzyme: CDP-diacylglycerol--glycerol-3-phosphate 3-phosphatidyltransferase, mitochondrial

Proteins:
Glycerol-3-phosphate dehydrogenase [NAD(+)], cytoplasmic (Gpd1, P13707); Glycerol-3-phosphate dehydrogenase [NAD(+)], cytoplasmic (Gpd1, Q5DTS5); 1-Acyl-sn-glycerol-3-phosphate acyltransferase epsilon (Agpat5, Q9D1E8); 1-acyl-sn-glycerol-3-phosphate acyltransferase epsilon (Agpat5, Q8CGN6); Phosphatidate cytidylyltransferase 2 (Cds2, Q99L43); Phosphatidate cytidylyltransferase 2 (Cds2, Q6NSU1); CDP-diacylglycerol--glycerol-3-phosphate 3-phosphatidyltransferase, mitochondrial (Pgs1, Q8BHF7); CDP-diacylglycerol--glycerol-3-phosphate 3-phosphatidyltransferase, mitochondrial (Pgs1, Q8R4R7); Phosphatidylglycerophosphatase and protein-tyrosine phosphatase 1 (Ptpmt1, Q66GT5); Phosphatidylglycerophosphatase and protein-tyrosine phosphatase 1 (Ptpmt1, Q9D622); Glycerol-3-phosphate acyltransferase; Cardiolipin synthase

Genes in the diagram:
Gpam, Crls1

Metabolites:
Anteisotridecanoyl-CoA; CDP-DG(a-13:0/i-13:0); CDP-DG(a-21:0/i-19:0); Coenzyme A; Cytidine monophosphate; Cytidine triphosphate; Dihydroxyacetone phosphate; Glycerol 3-phosphate; Hydrogen Ion; Isotridecanoyl-CoA; LysoPA(a-13:0/0:0); NAD; NADH; PA(a-13:0/i-13:0); PG(16:0/16:0); PGP(a-13:0/i-13:0); Phosphate; Pyrophosphate; Water